One subsystem of coreModel_gimme (diCenzo-GC/Tn-Core), a genome-scale metabolic model of an organism or community that the file does not name: 8 reactions and 11 genes.
The model file names no subsystems; reactions are grouped by the subsystem or pathway that their identifiers have in BiGG, VMH, KEGG or MetaCyc, so a group may be only a fragment of its pathway.

reaction | equation | compartment | EC | gene rule | PMID
L-Aspartic acid:oxygen oxidoreductase (deaminating) | H2O + O2 + L-Aspartate -> H2O2 + Oxaloacetate + NH3 | cytosol | 1.4.3.16, 1.4.3.2 | smc02599 | -
L-Aspartate:2-oxoglutarate aminotransferase | L-Aspartate + 2-Oxoglutarate <-> Oxaloacetate + L-Glutamate | cytosol | 2.6.1.1 | smc01578 or smc00294 | -
L-Glutamate:ammonia ligase (ADP-forming) | ATP + L-Glutamate + NH3 -> H+ + ADP + Phosphate + L-Glutamine | cytosol | 6.3.1.2 | smc00948 or smb20745 | -
L-Glutamine:D-fructose-6-phosphate aminotransferase (hexose | D-fructose-6-phosphate + L-Glutamine <-> L-Glutamate + D-Glucosamine phosphate | cytosol | 2.6.1.16 | smc00231 | -
L-Glutamate:NADP+ oxidoreductase (transaminating) | NADP + 2 L-Glutamate <-> H+ + NADPH + L-Glutamine + 2-Oxoglutarate | cytosol | 1.4.1.13 | (smc04026) and smc04028 | -
L-aspartate:L-glutamine amido-ligase (AMP-forming) | ATP + H2O + L-Aspartate + L-Glutamine -> PPi + L-Glutamate + AMP + L-Asparagine | cytosol | 6.3.5.4 | smb20652 | -
L-Citrulline:L-aspartate ligase (AMP-forming) | ATP + L-Aspartate + Citrulline <-> L-Argininosuccinate + PPi + AMP | cytosol | 6.3.4.5 | smc03826 | -
N-(L-Argininosuccinate) arginie-lyase | L-Argininosuccinate <-> Fumarate + L-Arginine | cytosol | 4.3.2.1 | smc00725 | -

Genes: smc00725, smc00948, smb20745, smc02599, smc00231, smc01578, smc00294, smc03826, smc04026, smc04028, smb20652

Subsystem: Alanine, aspartate and glutamate metabolism